One subsystem of SRR9206341.asm1 (Gibbons-Lab/2021_microbiome_course_data), a genome-scale metabolic model of an organism or community that the file does not name: 46 reactions and 18 genes.
The model file names no subsystems; reactions are grouped by the subsystem or pathway that their identifiers have in BiGG, VMH, KEGG or MetaCyc, so a group may be only a fragment of its pathway.

1. Adenylate kinase (Inorganic triphosphate), EC 2.7.4.3
   AMP + Inorganic triphosphate <=> ADP + Diphosphate  (cytosol)
   Genes: k141_51_351

2. Adenylate kinase (Inorganic triphosphate)
   AMP + Inorganic triphosphate <=> ADP + Diphosphate  (cytosol)
   Genes: k141_51_351

3. NCAIR synthetase and NCAIR mutase
   5-amino-1-(5-phospho-D-ribosyl)imidazole + ATP + Bicarbonate => 5-amino-1-(5-phospho-D-ribosyl)imidazole-4-carboxylate + ADP + H+ + Phosphate  (cytosol)
   Genes: k141_11_13 and k141_11_14

4. Aspartate carbamoyltransferase
   L-Aspartate + Carbamoyl phosphate => N-Carbamoyl-L-aspartate + H+ + Phosphate  (cytosol)
   Genes: k141_39_187

5. DTTP cytidine 5'-phosphotransferase
   Cytidine + DTTP <=> CMP + DTDP + H+  (cytosol)
   Genes: k141_45_32

6. CMP deaminase, EC 3.5.4.12
   CMP + H2O + H+ => Ammonium + UMP  (cytosol)
   Genes: k141_49_58

7. CTP synthase  NH3, EC 6.3.4.2
   ATP + Ammonium + UTP => ADP + CTP + 2 H+ + Phosphate  (cytosol)
   Genes: k141_9_67

8. Cytidine kinase (ATP)
   ATP + Cytidine => ADP + CMP + H+  (cytosol)
   Genes: k141_45_32

9. Cytidine kinase (GTP)
   Cytidine + GTP => CMP + GDP + H+  (cytosol)
   Genes: k141_45_32

10. Cytidylate kinase (dCMP,dGTP)
   Cytidine + DGTP <=> CMP + DGDP + H+  (cytosol)
   Genes: k141_45_32

11. DATP cytidine 5'-phosphotransferase
   Cytidine + DATP => CMP + DADP + H+  (cytosol)
   Genes: k141_45_32

12. Deoxyadenosine kinase
   ATP + Deoxyadenosine => ADP + DAMP + H+  (cytosol)
   Genes: k141_9_38

13. DATP uridine 5'-phosphotransferase
   DATP + Uridine => DADP + UMP + H+  (cytosol)
   Genes: k141_45_32

14. DCTP cytidine 5'-phosphotransferase
   Cytidine + DCTP => CMP + DCDP + H+  (cytosol)
   Genes: k141_45_32

15. ATP deoxyguanosine 5'-phosphotransferase
   ATP + Deoxyguanosine => ADP + DGMP + H+  (cytosol)
   Genes: k141_9_38

16. DGTP uridine 5'-phosphotransferase
   DGTP + Uridine => DGDP + UMP + H+  (cytosol)
   Genes: k141_45_32

17. Dihydoorotic acid dehydrogenase NAD
   (S)-Dihydroorotate + NAD+ => H+ + NADH + Orotate  (cytosol)
   Genes: k141_39_40 or (k141_39_181 and k141_39_182)

18. DTTP uridine 5'-phosphotransferase
   DTTP + Uridine => DTDP + UMP + H+  (cytosol)
   Genes: k141_45_32

19. DUTP cytidine 5'-phosphotransferase
   Cytidine + DUTP => CMP + DUDP + H+  (cytosol)
   Genes: k141_45_32

20. DUTP uridine 5'-phosphotransferase
   DUTP + Uridine => DUDP + UMP + H+  (cytosol)
   Genes: k141_45_32

21. Glutamyl-tRNA synthetase
   ATP + L-Glutamate + TRNA (Glu) => AMP + L-Glutamyl-tRNA(Glu) + Diphosphate  (cytosol)
   Genes: k141_60_4

22. 5-Methylcytosine aminohydrolase, EC 3.5.4.1
   5-Methylcytosine + H2O + H+ => Ammonium + Thymine  (cytosol)
   Genes: k141_15_35

23. Nucleoside triphosphate pyrophosphorylase (ditp)
   DITP(4-) + H2O => DIMP C10H12N4O7P + Diphosphate + H+  (cytosol)
   Genes: k141_44_89

24. Nucleoside triphosphate pyrophosphorylase (xtp)
   H2O + XTP => Diphosphate + Xanthosine 5'-phosphate + H+  (cytosol)
   Genes: k141_44_89

25. Nucleoside triphosphate pyrophosphorylase (dgtp)
   DGTP + H2O => DGMP + Diphosphate + H+  (cytosol)
   Genes: k141_44_89

26. Nucleoside triphosphate pyrophosphorylase (gtp)
   GTP + H2O => GMP + Diphosphate + H+  (cytosol)
   Genes: k141_44_89

27. Nucleoside triphosphate pyrophosphorylase (utp)
   H2O + UTP => Diphosphate + UMP + H+  (cytosol)
   Genes: k141_44_89

28. Nucleoside triphosphate pyrophosphorylase (itp)
   H2O + ITP => IMP + Diphosphate + H+  (cytosol)
   Genes: k141_44_89

29. Purine-nucleoside phosphorylase (Adenosine)
   Adenosine + Phosphate <=> Adenine + Alpha-D-Ribose 1-phosphate  (cytosol)
   Genes: k141_33_23

30. Purine-nucleoside phosphorylase (Deoxyadenosine)
   Deoxyadenosine + Phosphate <=> 2-Deoxy-D-ribose 1-phosphate + Adenine  (cytosol)
   Genes: k141_33_23

31. Deoxyuridine phosphorylase
   Deoxyuridine + Phosphate <=> 2-Deoxy-D-ribose 1-phosphate + Uracil  (cytosol)
   Genes: k141_33_23

32. Purine-nucleoside phosphorylase (Deoxyguanosine)
   Deoxyguanosine + Phosphate <=> 2-Deoxy-D-ribose 1-phosphate + Guanine  (cytosol)
   Genes: k141_33_23

33. Purine-nucleoside phosphorylase (Deoxyinosine)
   Deoxyinosine + Phosphate <=> 2-Deoxy-D-ribose 1-phosphate + Hypoxanthine  (cytosol)
   Genes: k141_33_23

34. Purine-nucleoside phosphorylase (Inosine)
   Inosine + Phosphate <=> Hypoxanthine + Alpha-D-Ribose 1-phosphate  (cytosol)
   Genes: k141_33_23

35. Purine-nucleoside phosphorylase (Xanthosine)
   Phosphate + Xanthosine <=> Alpha-D-Ribose 1-phosphate + Xanthine  (cytosol)
   Genes: k141_33_23

36. Purine-nucleoside phosphorylase (Guanosine)
   Guanosine + Phosphate => Guanine + Alpha-D-Ribose 1-phosphate  (cytosol)
   Genes: k141_33_23

37. Thymidine kinase (ATP:thymidine)
   ATP + Thymidine => ADP + DTMP + H+  (cytosol)
   Genes: k141_51_98

38. UTP cytidine 5'-phosphotransferase
   Cytidine + UTP => CMP + UDP + H+  (cytosol)
   Genes: k141_45_32

39. DCTP uridine 5'-phosphotransferase
   DCTP + Uridine => DCDP + UMP + H+  (cytosol)
   Genes: k141_45_32

40. UTP uridine 5'-phosphotransferase
   Uridine + UTP => UDP + UMP + H+  (cytosol)
   Genes: k141_45_32

41. Uridine kinase (ATP:Uridine)
   ATP + Uridine => ADP + UMP + H+  (cytosol)
   Genes: k141_45_32

42. Uridine kinase (GTP:Uridine)
   GTP + Uridine => GDP + UMP + H+  (cytosol)
   Genes: k141_45_32

43. Uridine kinase (ITP:Uridine)
   ITP + Uridine => IDP + UMP + H+  (cytosol)
   Genes: k141_45_32

44. ITP cytidine 5'-phosphotransferase
   Cytidine + ITP => CMP + IDP + H+  (cytosol)
   Genes: k141_51_43

45. Deoxyuridine kinase (ATP:Deoxyuridine)
   ATP + Deoxyuridine => ADP + DUMP + H+  (cytosol)
   Genes: k141_51_98

46. 5'-nucleotidase (dUMP)
   DUMP + H2O => Deoxyuridine + Phosphate  (cytosol)
   Genes: k141_51_344 or k141_51_98

Genes: k141_51_351, k141_11_13, k141_11_14, k141_39_187, k141_45_32, k141_49_58, k141_9_67, k141_9_38, k141_39_40, k141_39_181, k141_39_182, k141_51_98, k141_33_23, k141_60_4, k141_15_35, k141_51_344, k141_44_89, k141_51_43

Subsystem: Nucleotide Metabolism